Carbohydrate Metabolism in an organism or community that the file does not name
Subsystem of SRR9220337.asm1 (Gibbons-Lab/2021_microbiome_course_data), a genome-scale metabolic model of an organism or community that the file does not name. It holds 10 reactions and 8 genes.
The model file names no subsystems; reactions are grouped by the subsystem or pathway that their identifiers have in BiGG, VMH, KEGG or MetaCyc, so a group may be only a fragment of its pathway.

- H2O + Lactose-6-phosphate <-> D-Galactose 6-phosphate + Beta-D-Glucose in the cytosol. 6-phospho-beta-galactosidase, encoded by k141_518_52.
- ATP + Beta-D-Glucose -> ADP + Beta D glucose 6 phosphate + H+ in the cytosol. ATP D-glucose 6-phosphotransferase, encoded by k141_289_51.
- Arbutin 6-phosphate + H2O -> Beta D glucose 6 phosphate + Hydroquinone in the cytosol. Arbutin 6-phosphate glucohydrolase, encoded by k141_687_38.
- Acetate + ATP -> Acetyl adenylate + Diphosphate in the cytosol. Acetate CoA ligase AMP-forming, encoded by k141_669_43.
- Acetyl adenylate + CoA <-> Acetyl-CoA + AMP in the cytosol. Acetyl adenylate CoA ligase AMP-forming, encoded by k141_669_43.
- ATP + D-Glucose -> ADP + D-Glucose 6-phosphate + H+ in the cytosol. Hexokinase (D-glucose:ATP), encoded by k141_289_51.
- ATP + D-Fructose -> ADP + D-Fructose 6-phosphate + H+ in the cytosol. Hexokinase (D-fructose:ATP), encoded by k141_524_50.
- ATP + Deamino-NAD+ + Ammonium -> AMP + NAD+ + Diphosphate + H+ in the cytosol. NAD synthase (nh3), encoded by k141_685_45.
- ATP + D-Ribose -> ADP + Alpha-D-Ribose 5-phosphate + H+ in the cytosol. Ribokinase reversible, encoded by k141_689_4.
- ATP + D-Tagatose 6-phosphate -> ADP + D-Tagatose 1,6-biphosphate + H+ in the cytosol. Tagatose-6-phosphate kinase, encoded by k141_524_58.